One subsystem of Path2Models BMID000000140737, a genome-scale metabolic model of Prosthecochloris vibrioformis (strain DSM 265): 39 reactions and 40 genes.
The model assigns no subsystems; reactions are grouped by the KEGG pathway of their KEGG reaction, so a group may be only a fragment of its pathway. Arrows are two-way because the pipeline did not curate directions.

- D-fructofuranose 1,6-bisphosphate(4-) <-> D-glyceraldehyde 3-phosphate + glycerone phosphate in the intracellular. D-fructose-1,6-bisphosphate D-glyceraldehyde-3-phosphate-lyase (glycerone-phosphate-forming) (EC 4.1.2.13), encoded by Cvib_0892 or MetaCyc_GHNQ_473_MONOMER or MetaCyc_GHNQ_909_MONOMER. KEGG R01068, R01070.
- H(+) + NADH(2-) + 3-phosphonato-D-glyceroyl phosphate(4-) <-> D-glyceraldehyde 3-phosphate + NAD(+) + phosphate in the intracellular. D-glyceraldehyde-3-phosphate:NAD+ oxidoreductase (phosphorylating) (EC 1.2.1.12, 1.2.1.13, 1.2.1.59), encoded by Cvib_1310 or MetaCyc_GHNQ_1348_MONOMER. KEGG R01061.
- glycerone phosphate <-> D-glyceraldehyde 3-phosphate in the intracellular. D-glyceraldehyde-3-phosphate aldose-ketose-isomerase (EC 5.3.1.1), encoded by Cvib_1275 or MetaCyc_GHNQ_1313_MONOMER. KEGG R01015.
- H(+) + 3-phosphonato-D-glyceroyl phosphate(4-) + NADPH <-> NADP(+) + D-glyceraldehyde 3-phosphate + phosphate in the intracellular. D-glyceraldehyde-3-phosphate:NADP+ oxidoreductase (phosphorylating) (EC 1.2.1.13, 1.2.1.59), encoded by Cvib_1310. KEGG R01063.
- H(+) + NADPH + acetaldehyde <-> ethanol + NADP(+) in the intracellular. Ethanol:NADP+ oxidoreductase (EC 1.1.1.1, 1.1.1.184, 1.1.1.191, 1.1.1.2, 1.1.1.21, 1.1.1.215, 1.1.1.263, 1.1.1.265, 1.1.1.283, 1.1.1.71, 1.1.1.72, 1.1.1.79, 1.1.1.91), encoded by Cvib_0926 or Cvib_0955. KEGG R00746.
- H(+) + NADH(2-) + acetaldehyde <-> ethanol + NAD(+) in the intracellular. ethanol:NAD+ oxidoreductase (EC 1.1.1.1, 1.1.1.6, 1.1.1.71, 1.1.1.78), encoded by Cvib_0926 or Cvib_0955. KEGG R00754.
- 2 H(+) + 2 ferrocytochrome c + acetaldehyde <-> 2 ferricytochrome c + ethanol in the intracellular. ethanol:cytochrome c oxidoreductase (EC 1.1.2.8), encoded by Cvib_0926 or Cvib_0955. KEGG R05198.
- 2 H(+) + 2 a reduced cytochrome cL + acetaldehyde <-> ethanol + 2 Cytochrome cL in the intracellular. ethanol:cytochrome c oxidoreductase (EC 1.1.2.7), encoded by Cvib_0926 or Cvib_0955. KEGG R09127.
- H(+) + NADH(2-) + Enzyme N6-(lipoyl)lysine <-> dihydrolipoylprotein + NAD(+) in the intracellular. enzyme N6-(dihydrolipoyl)lysine:NAD+ oxidoreductase (EC 1.8.1.4), encoded by Cvib_1060 or Cvib_1597 or Cvib_1598. KEGG R07618.
- dihydrolipoylprotein + acetyl-CoA(4-) <-> CoA + [Dihydrolipoyllysine-residue acetyltransferase] S-acetyldihydrolipoyllysine in the intracellular. acetyl-CoA:enzyme N6-(dihydrolipoyl)lysine S-acetyltransferase (EC 2.3.1.12), encoded by Cvib_1060. KEGG R02569.
- H(+) + [Dihydrolipoyllysine-residue acetyltransferase] S-acetyldihydrolipoyllysine + Thiamine diphosphate <-> 2-Hydroxyethyl-ThPP + Enzyme N6-(lipoyl)lysine in the intracellular. R03270 (EC 1.2.4.1), encoded by Cvib_1060. KEGG R03270.
- H(+) + H(+) + pyruvate + Thiamine diphosphate <-> CO(2) + 2-Hydroxyethyl-ThPP in the intracellular. pyruvate:thiamin diphosphate acetaldehydetransferase (decarboxylating) (EC 1.2.4.1, 2.2.1.6, 4.1.1.1), encoded by Cvib_1170 or Cvib_1171 or Cvib_1060. KEGG R00014.
- H(+) + oxaloacetate + GTP <-> CO(2) + GDP(2-) + phosphoenolpyruvate in the intracellular. GTP:oxaloacetate carboxy-lyase (adding GTP;phosphoenolpyruvate-forming) (EC 4.1.1.32), encoded by Cvib_0027 or MetaCyc_GHNQ_28_MONOMER. KEGG R00431.
- H(+) + CO(2) + phosphoenolpyruvate + IDP <-> ITP(3-) + oxaloacetate in the intracellular. ITP:oxaloacetate carboxy-lyase (adding ITP; phosphoenolpyruvate-forming) (EC 4.1.1.32, 4.1.1.49), encoded by Cvib_0027. KEGG R00726.
- CO(2) + ADP + phosphoenolpyruvate <-> ATP + oxaloacetate in the intracellular. ATP:oxaloacetate carboxy-lyase (transphosphorylating;phosphoenolpyruvate-forming) (EC 4.1.1.49), encoded by Cvib_0027. KEGG R00341.
- H(+) + CO(2) + reduced ferredoxin + acetyl-CoA(4-) <-> CoA + oxidized ferredoxin + pyruvate in the intracellular. pyruvate:ferredoxin 2-oxidoreductase (CoA-acetylating) (EC 1.2.7.-, 1.2.7.1), encoded by Cvib_1407 or Cvib_1060. KEGG R01196.
- pyruvate + ATP <-> H(+) + ADP + phosphoenolpyruvate in the intracellular. ATP:pyruvate 2-O-phosphotransferase (EC 2.7.1.40), encoded by Cvib_0295. KEGG R00200.
- H2O + phosphoenolpyruvate <-> 2-phospho-D-glycerate in the intracellular. 2-phospho-D-glycerate hydro-lyase (phosphoenolpyruvate-forming) (EC 4.2.1.11), encoded by Cvib_1615 or MetaCyc_GHNQ_1662_MONOMER. KEGG R00658.
- 3-phospho-D-glycerate <-> 2-phospho-D-glycerate in the intracellular. 2-Phospho-D-glycerate 2,3-phosphomutase (EC 5.4.2.1, 5.4.2.4), encoded by Cvib_0557 or MetaCyc_GHNQ_568_MONOMER. KEGG R01518.
- H(+) + NADH(2-) + pyruvate <-> (S)-lactate + NAD(+) in the intracellular. (S)-Lactate:NAD+ oxidoreductase (EC 1.1.1.27), encoded by MetaCyc_GHNQ_1369_MONOMER. KEGG R00703.
- H2O + acetaldehyde + NAD(+) <-> 2 H(+) + NADH(2-) + acetate in the intracellular. Acetaldehyde:NAD+ oxidoreductase (EC 1.17.1.4, 1.2.1.18, 1.2.1.19, 1.2.1.21, 1.2.1.22, 1.2.1.24, 1.2.1.28, 1.2.1.3, 1.2.1.31, 1.2.1.32, 1.2.1.36, 1.2.1.39, 1.2.1.41, 1.2.1.46, 1.2.1.47, 1.2.1.48, 1.2.1.5, 1.2.1.69, 1.2.1.8, 1.5.1.12), encoded by MetaCyc_GHNQ_422_MONOMER. KEGG R00710.
- diphosphate(3-) + AMP + acetyl-CoA(4-) <-> CoA + acetate + ATP in the intracellular. Acetate:CoA ligase (AMP-forming) (EC 6.2.1.1), encoded by Cvib_1426 or MetaCyc_GHNQ_1464_MONOMER. KEGG R00235.
- CoA + acetate + ATP <-> acetyl-CoA(4-) + ADP + phosphate in the intracellular. Acetate:CoA ligase (ADP-forming) (EC 6.2.1.13), encoded by Cvib_1426. KEGG R00229.
- H(+) + D-fructofuranose 1,6-bisphosphate(4-) + ADP <-> ATP + beta-D-fructofuranose 6-phosphate(2-) in the intracellular. ATP:D-fructose-6-phosphate 1-phosphotransferase (EC 2.7.1.11), encoded by Cvib_1390 or Cvib_1665 or Cvib_0509 or MetaCyc_GHNQ_1428_MONOMER or MetaCyc_GHNQ_1713_MONOMER. KEGG R00756, R04779.
- H2O + D-fructofuranose 1,6-bisphosphate(4-) <-> beta-D-fructofuranose 6-phosphate(2-) + phosphate in the intracellular. D-Fructose-1,6-bisphosphate 1-phosphohydrolase (EC 3.1.3.11), encoded by Cvib_0509 or Cvib_1390 or Cvib_1665 or MetaCyc_GHNQ_520_MONOMER. KEGG R00762, R04780.
- beta-D-fructofuranose 6-phosphate(2-) <-> alpha-D-glucose 6-phosphate(2-) in the intracellular. alpha-D-Glucose 6-phosphate ketol-isomerase (EC 5.3.1.9), encoded by Cvib_0791 or MetaCyc_GHNQ_808_MONOMER. KEGG R02740.
- alpha-D-glucose 6-phosphate(2-) <-> beta-D-glucose 6-phosphate(2-) in the intracellular. alpha-D-Glucose 6-phosphate ketol-isomerase (EC 5.1.3.15, 5.3.1.9), encoded by Cvib_0791. KEGG R02739.
- beta-D-fructofuranose 6-phosphate(2-) <-> beta-D-glucose 6-phosphate(2-) in the intracellular. D-glucose-6-phosphate aldose-ketose-isomerase (EC 5.3.1.9), encoded by Cvib_0791 or MetaCyc_GHNQ_808_MONOMER. KEGG R00771, R03321.
- H(+) + beta-D-glucose 6-phosphate(2-) + ADP <-> beta-D-glucose + ATP in the intracellular. ATP:beta-D-glucose 6-phosphotransferase (EC 2.7.1.1, 2.7.1.2), encoded by Cvib_0291 or MetaCyc_GHNQ_300_MONOMER. KEGG R01600.
- beta-D-glucose + an oligophosphate <-> an oligophosphate + beta-D-glucose 6-phosphate(2-) in the intracellular. Polyphosphate:D-glucose 6-phosphotransferase (EC 2.7.1.63), encoded by Cvib_0291. KEGG R02187.
- an oligophosphate + alpha-D-glucose <-> an oligophosphate + alpha-D-glucose 6-phosphate(2-) in the intracellular. Polyphosphate:D-glucose 6-phosphotransferase (EC 2.7.1.63), encoded by Cvib_0291. KEGG R02189.
- H(+) + alpha-D-glucose 6-phosphate(2-) + ADP <-> ATP + alpha-D-glucose in the intracellular. ATP:alpha-D-glucose 6-phosphotransferase (EC 2.7.1.1, 2.7.1.2), encoded by Cvib_0291. KEGG R01786.
- H2O + alpha-D-glucose 6-phosphate(2-) <-> phosphate + alpha-D-glucose in the intracellular. alpha-D-Glucose 6-phosphate phosphohydrolase (EC 3.1.3.9), encoded by Cvib_0291. KEGG R01788.
- H(+) + AMP + alpha-D-glucose 6-phosphate(2-) <-> ADP + alpha-D-glucose in the intracellular. ADP:D-glucose 6-phosphotransferase (EC 2.7.1.147), encoded by Cvib_0291. KEGG R09085.
- beta-D-glucose <-> alpha-D-glucose in the intracellular. D-glucose 1-epimerase (EC 5.1.3.3), no gene assigned. KEGG R01602.
- alpha-D-glucose 6-phosphate(2-) <-> alpha-D-glucose 1-phosphate(2-) in the intracellular. alpha-D-Glucose 1-phosphate 1,6-phosphomutase (EC 5.4.2.10, 5.4.2.2, 5.4.2.5, 5.4.2.6, 5.4.2.8), encoded by MetaCyc_GHNQ_1582_MONOMER or MetaCyc_GHNQ_1560_MONOMER. KEGG R00959.
- H(+) + AMP + beta-D-glucose 6-phosphate(2-) <-> beta-D-glucose + ADP in the intracellular. ADP:D-glucose 6-phosphotransferase (EC 2.7.1.147), encoded by Cvib_0291. KEGG R09086.
- H(+) + AMP + D-fructofuranose 1,6-bisphosphate(4-) <-> ADP + beta-D-fructofuranose 6-phosphate(2-) in the intracellular. ADP:D-fructose-6-phosphate 1-phosphotransferase (EC 2.7.1.146), encoded by Cvib_0509 or Cvib_1390 or Cvib_1665. KEGG R05805, R09084.
- 3-phosphonato-D-glyceroyl phosphate(4-) + ADP <-> 3-phospho-D-glycerate + ATP in the intracellular. ATP:3-phospho-D-glycerate 1-phosphotransferase (EC 2.7.2.3), encoded by Cvib_1766 or MetaCyc_GHNQ_1816_MONOMER. KEGG R01512.

Subsystem: Glycolysis / Gluconeogenesis